Roseburia_intestinalis_L1_82_kbase_refined (hzauzqy/Exogenous-Nutrients): Glutamate metabolism
Organism: Roseburia intestinalis
5 reactions and 9 genes.

1. glutamate racemase, EC 5.1.1.3
   D-Glutamate ⇌ L-glutamate  (cytosol)

2. Glutamine Synthetase, EC 6.3.1.2
   ATP + L-glutamate + Ammonium → ADP + L-glutamine + H+ + phosphate  (cytosol)
   Genes: Roseburia_intestinalis_L1-82.fna_assembly.RAST.CDS.612 or Roseburia_intestinalis_L1-82.fna_assembly.RAST.CDS.3077

3. glutaminase, EC 1.4.1.13, 1.4.7.1, 3.5.1.2
   L-glutamine + H2O → L-glutamate + Ammonium  (cytosol)
   Genes: Roseburia_intestinalis_L1-82.fna_assembly.RAST.CDS.659 or Roseburia_intestinalis_L1-82.fna_assembly.RAST.CDS.998 or Roseburia_intestinalis_L1-82.fna_assembly.RAST.CDS.660

4. glutamate dehydrogenase (NADP), EC 1.4.1.13, 1.4.1.3, 1.4.1.4
   L-glutamate + H2O + NADP+ ⇌ 2-Oxoglutarate + H+ + NADPH + Ammonium  (cytosol)
   Genes: Roseburia_intestinalis_L1-82.fna_assembly.RAST.CDS.349 or Roseburia_intestinalis_L1-82.fna_assembly.RAST.CDS.3148 or Roseburia_intestinalis_L1-82.fna_assembly.RAST.CDS.3689 or Roseburia_intestinalis_L1-82.fna_assembly.RAST.CDS.3147

5. L-Glutamate:NADP+ oxidoreductase (transaminating)
   2 L-glutamate + NADP+ ⇌ 2-Oxoglutarate + L-glutamine + H+ + NADPH  (cytosol)
   Genes: (Roseburia_intestinalis_L1-82.fna_assembly.RAST.CDS.3689 or Roseburia_intestinalis_L1-82.fna_assembly.RAST.CDS.3148) and Roseburia_intestinalis_L1-82.fna_assembly.RAST.CDS.3147

Genes: Roseburia_intestinalis_L1-82.fna_assembly.RAST.CDS.612, Roseburia_intestinalis_L1-82.fna_assembly.RAST.CDS.3077, Roseburia_intestinalis_L1-82.fna_assembly.RAST.CDS.349, Roseburia_intestinalis_L1-82.fna_assembly.RAST.CDS.3148, Roseburia_intestinalis_L1-82.fna_assembly.RAST.CDS.3689, Roseburia_intestinalis_L1-82.fna_assembly.RAST.CDS.3147, Roseburia_intestinalis_L1-82.fna_assembly.RAST.CDS.659, Roseburia_intestinalis_L1-82.fna_assembly.RAST.CDS.998, Roseburia_intestinalis_L1-82.fna_assembly.RAST.CDS.660